# Atrazine degradation - Sulfobacillus acidophilus DSM 10332
KEGG pathway sap00791
Organism: Sulfobacillus acidophilus DSM 10332 (Prokaryotes > Bacteria > Clostridia > Sulfobacillus)
The steps and any description are KEGG's general ones. This genome's genes are matched to them by orthology.
Class: Metabolism > Xenobiotics biodegradation and metabolism

## Reactions
Urea => CO2. Urea + H2O <=> CO2 + 2 Ammonia (R00131, EC 3.5.1.5). Catalysed by urease subunit alpha: Sulac_1010; urease subunit beta: Sulac_1009; urease subunit gamma: Sulac_1008.
Urea => Urea-1-carboxylate. ATP + Urea + HCO3- <=> ADP + Orthophosphate + Urea-1-carboxylate (R00774, EC 6.3.4.6). Catalysed by urea/guanidine carboxylase: Sulac_1003.
Urea => HCO3-. Urea + 2 H2O <=> HCO3- + 2 Ammonia (R13420, EC 3.5.1.5). Catalysed by urease subunit alpha: Sulac_1010; urease subunit beta: Sulac_1009; urease subunit gamma: Sulac_1008.
Cyanuric acid => 1-Carboxybiuret. Cyanuric acid + H2O <=> 1-Carboxybiuret (R12332, EC 3.5.2.15). Catalysed by cyanuric acid amidohydrolase: Sulac_2305.
ATP + Guanidine + HCO3- <=> ADP + Orthophosphate + Carboxyguanidine (R13626, EC 6.3.4.26). Catalysed by urea/guanidine carboxylase: Sulac_1003.
Carboxyguanidine + H2O <=> Urea-1-carboxylate + Ammonia (R13628, EC 3.5.1.140). Catalysed by carboxyguanidine deiminase: Sulac_1001; carboxyguanidine deiminase: Sulac_1002.
